# Sulfur cycle - Escherichia coli W
KEGG pathway ell01320
Organism: Escherichia coli W (Prokaryotes > Bacteria > Enterobacteria > Escherichia)
The steps and any description are KEGG's general ones. This genome's genes are matched to them by orthology.
Class: Pathway map

Assimilatory sulfate reduction, sulfate => H2S (module M00176, complete in this genome)
Step 1: Sulfate => Adenylyl sulfate. ATP + Sulfate <=> Diphosphate + Adenylyl sulfate (R00529, EC 2.7.7.4). Catalysed by sulfate adenylyltransferase subunit 1: cysN (WFL_14440); sulfate adenylyltransferase subunit 2: cysD (WFL_14445).
Step 2: Adenylyl sulfate => 3'-Phosphoadenylyl sulfate. ATP + Adenylyl sulfate <=> ADP + 3'-Phosphoadenylyl sulfate (R00509, EC 2.7.1.25). Catalysed by adenylylsulfate kinase: cysC (WFL_14435).
Step 3: 3'-Phosphoadenylyl sulfate => Sulfite. Thioredoxin + 3'-Phosphoadenylyl sulfate <=> Thioredoxin disulfide + Sulfite + Adenosine 3',5'-bisphosphate (R02021, EC 1.8.4.8). Catalysed by phosphoadenosine phosphosulfate reductase: cysH (WFL_14500).
Step 4: Sulfite => Hydrogen sulfide. Hydrogen sulfide + 3 NADP+ + 3 H2O <=> Sulfite + 3 NADPH + 3 H+ (R00858, EC 1.8.1.2). Catalysed by sulfite reductase (NADPH) flavoprotein alpha-component: cysJ (WFL_14510); sulfite reductase (NADPH) hemoprotein beta-component: cysI (WFL_14505).

Further reactions
  Hydrogen sulfide => L-Cysteine. O-Acetyl-L-serine + Hydrogen sulfide <=> L-Cysteine + Acetate (R00897, EC 2.5.1.47). Catalysed by cysteine synthase: cysK (WFL_12940).

Modules complete in this genome
  Cysteine biosynthesis, serine => cysteine (M00021)
  Assimilatory sulfate reduction, sulfate => H2S (M00176)
